A KEGG organism pathway
Organism: Cutibacterium acnes TypeIA2 P.acn33 (Prokaryotes > Bacteria > Actinomycetota > Cutibacterium)
Genes are placed on KEGG's reference pathway by orthology. The organism may not use every step.

[Reactions]
L-Tryptophan => Indole. L-Tryptophan + H2O <=> Indole + Pyruvate + Ammonia (R00673, EC 4.1.99.1). Catalysed by tryptophanase: tnaA (TIA2EST2_05225).
3-Hydroxyanthranilate => Cinnavalininate. 2 3-Hydroxyanthranilate + 4 Oxygen <=> Cinnavalininate + 2 Superoxide + 2 Hydrogen peroxide + 2 H+ (R02670, EC 1.11.1.6). Catalysed by catalase: TIA2EST2_00475.
3-Hydroxykynurenamine => 4,8-Dihydroxyquinoline. 3-Hydroxykynurenamine + Oxygen <=> 4,8-Dihydroxyquinoline + Ammonia + Hydrogen peroxide (R04907, EC 1.4.3.4). Catalysed by monoamine oxidase: TIA2EST2_01215.
2-Oxoadipate => Glutaryl-CoA. 2-Oxoadipate + CoA + NAD+ <=> Glutaryl-CoA + CO2 + NADH + H+ (R01933, EC 1.2.1.-). Catalysed by dihydrolipoyl dehydrogenase: TIA2EST2_06015.
5-Hydroxykynurenamine => 4,6-Dihydroxyquinoline. 5-Hydroxykynurenamine + H2O + Oxygen <=> 4,6-Dihydroxyquinoline + Ammonia + Hydrogen peroxide + H2O (R04908, EC 1.4.3.4). Catalysed by monoamine oxidase: TIA2EST2_01215.
Serotonin => 5-Hydroxyindoleacetaldehyde. Serotonin + H2O + Oxygen <=> 5-Hydroxyindoleacetaldehyde + Ammonia + Hydrogen peroxide (R02908, EC 1.4.3.4). Catalysed by monoamine oxidase: TIA2EST2_01215.
Tryptamine => Indole-3-acetaldehyde. Tryptamine + H2O + Oxygen <=> Indole-3-acetaldehyde + Ammonia + Hydrogen peroxide (R02173, EC 1.4.3.4). Catalysed by monoamine oxidase: TIA2EST2_01215.

Name of this pathway: Tryptophan metabolism - Cutibacterium acnes TypeIA2 P.acn33
KEGG pathway paz00380
Class: Metabolism > Amino acid metabolism
